The Consensus Genome-Scale Metabolic Model of Yeast (hongzhonglu/digital_cell_course): Vitamin b6 metabolism
Organism: Saccharomyces cerevisiae S288C
7 reactions and 3 genes.

1. 4-hydroxy-L-threonine synthase (r_0069), EC 4.2.3.1
   4-(phosphonooxy)-L-threonine + H2O => 4-hydroxy-L-threonine + phosphate  (cytoplasm)
   Genes: THR4
   Evidence: PMID 8082795
   KEGG R05086; MetaNetX MNXR95024

2. pyridoxamine 5'-phosphate oxidase (r_0954), EC 1.4.3.5
   H2O + oxygen + pyridoxamine 5'-phosphate => ammonium + hydrogen peroxide + pyridoxal 5'-phosphate  (cytoplasm)
   Genes: PDX3
   KEGG R00277; MetaNetX MNXR103355

3. pyridoxine 5'-phosphate oxidase (r_0955), EC 1.4.3.5
   oxygen + pyridoxine 5'-phosphate => hydrogen peroxide + pyridoxal 5'-phosphate  (cytoplasm)
   Genes: PDX3
   KEGG R00278; MetaNetX MNXR102438
   Note: rxnDirection curated (PR #227)

4. pyridoxine oxidase (r_0956), EC 1.4.3.5
   oxygen + pyridoxine => hydrogen peroxide + pyridoxal  (cytoplasm)
   Genes: PDX3
   KEGG R01711; MetaNetX MNXR103363

5. pyridoxal oxidase (r_0953), EC 1.4.3.5
   ammonium + 2 H2O + 0.5 oxygen + pyridoxal => 2 hydrogen peroxide + pyridoxamine  (cytoplasm)
   Genes: PDX3
   MetaNetX MNXR103365

6. Pyridoxine:NADP+ 4-oxidoreductase (r_4330), EC 1.1.1.65
   NADP(+) + pyridoxine <=> H+ + NADPH + pyridoxal  (cytoplasm)
   Genes: YPR127W
   KEGG R01708; MetaNetX MNXR103366
   Note: added after new annotation (PR #142)

7. pyridoxamine phosphatase (r_2027)
   H2O + pyridoxamine 5'-phosphate => phosphate + pyridoxamine  (cytoplasm)
   KEGG R02494; MetaNetX MNXR100763

Genes: THR4, PDX3, YPR127W